JX_bin_12_pep (JianfengLiu1/Biohydrogen_GEMs_iMeta): Aromatic Compound degradation
Organism: an organism or community that the file does not name
5 reactions and 1 gene.
The model file names no subsystems; reactions are grouped by the subsystem or pathway that their identifiers have in BiGG, VMH, KEGG or MetaCyc, so a group may be only a fragment of its pathway.

reaction | equation | compartment | EC | gene rule | PMID
Benzoate CoA ligase | ATP + Benzoate + CoA + 4 H+ → AMP + Benzoyl-CoA + Diphosphate | cytosol | 6.2.1.25 | JX_bin_12_GM000196 | -
Benzoylsuccinyl-CoA thiolase | CoA + 4 H+ + O-Succinylbenzoyl-CoA ⇌ Benzoyl-CoA + Succinyl-CoA | cytosol | - | - | -
Succinyl:benzoate CoA transferase | Benzoate + 4 H+ + Succinyl-CoA ⇌ Benzoyl-CoA + Succinate | cytosol | - | - | -
Succinyl:4-hydroxybenzoate CoA transferase | 4-Hydroxybenzoate + Succinyl-CoA ⇌ 4 hydroxybenoyl CoA + Succinate | cytosol | - | - | -
4-hydroxybenzoate--coenzyme A ligase | 4-Hydroxybenzoate + ATP + CoA → 4 hydroxybenoyl CoA + AMP + Diphosphate | cytosol | 6.2.1.27 | JX_bin_12_GM000196 | -